Cardiolipin Biosynthesis CL(22:5(7Z,10Z,13Z,16Z,19Z)/22:6(4Z,7Z,10Z,13Z,16Z,19Z)/14:0/16:1(9Z)) (SMP0287702)

Organism: Homo sapiens
Category: Metabolite Pathway / Metabolic

Description
Cardiolipin (CL) is an important component of the inner mitochondrial membrane where it constitutes about 20% of the total lipid composition. It is essential for the optimal function of numerous enzymes that are involved in mitochondrial energy metabolism (Wikipedia). Cardiolipin biosynthesis occurs mainly in the mitochondria, but there also exists an alternative synthesis route for CDP-diacylglycerol that takes place in the endoplasmic reticulum. This second route may supplement this pathway. All membrane-localized enzymes are coloured dark green in the image. First, dihydroxyacetone phosphate (or glycerone phosphate) from glycolysis is used by the cytosolic enzyme glycerol-3-phosphate dehydrogenase [NAD(+)] to synthesize sn-glycerol 3-phosphate. Second, the mitochondrial outer membrane enzyme glycerol-3-phosphate acyltransferase esterifies an acyl-group to the sn-1 position of sn-glycerol 3-phosphate to form 1-acyl-sn-glycerol 3-phosphate (lysophosphatidic acid or LPA). Third, the enzyme 1-acyl-sn-glycerol-3-phosphate acyltransferase converts LPA into phosphatidic acid (PA or 1,2-diacyl-sn-glycerol 3-phosphate) by esterifying an acyl-group to the sn-2 position of the glycerol backbone. PA is then transferred to the inner mitochondrial membrane to continue cardiolipin synthesis. Fourth, magnesium-dependent phosphatidate cytidylyltransferase catalyzes the conversion of PA into CDP-diacylglycerol. Fifth, CDP-diacylglycerol--glycerol-3-phosphate 3-phosphatidyltransferase synthesizes phosphatidylglycerophosphate (PGP). Sixth, phosphatidylglycerophosphatase and protein-tyrosine phosphatase dephosphorylates PGP to form phosphatidylglycerol (PG). Last, cardiolipin synthase catalyzes the synthesis of cardiolipin by transferring a phosphatidyl group from a second CDP-diacylglycerol to PG. It requires a divalent metal cation cofactor.

Reactions among these elements
1. Dihydroxyacetone phosphate + NADH => Glycerol 3-phosphate + NAD; catalysed by Glycerol-3-phosphate dehydrogenase [NAD(+)], cytoplasmic (GPD1)
2. Clupanodonoyl-CoA + Glycerol 3-phosphate => Coenzyme A + LysoPA(22:5(7Z,10Z,13Z,16Z,19Z)/0:0); catalysed by Glycerol-3-phosphate acyltransferase (GPAM)
3. LysoPA(22:5(7Z,10Z,13Z,16Z,19Z)/0:0) + Docosahexaenoyl-CoA => PA(22:5(7Z,10Z,13Z,16Z,19Z)/22:6(4Z,7Z,10Z,13Z,16Z,19Z)) + Coenzyme A; catalysed by 1-Acyl-sn-glycerol-3-phosphate acyltransferase epsilon (AGPAT5)
4. Cytidine triphosphate + PA(22:5(7Z,10Z,13Z,16Z,19Z)/22:6(4Z,7Z,10Z,13Z,16Z,19Z)) => Pyrophosphate + CDP-DG(22:5(7Z,10Z,13Z,16Z,19Z)/22:6(4Z,7Z,10Z,13Z,16Z,19Z)); catalysed by Phosphatidate cytidylyltransferase 2 (CDS2)
5. CDP-DG(22:5(7Z,10Z,13Z,16Z,19Z)/22:6(4Z,7Z,10Z,13Z,16Z,19Z)) + Glycerol 3-phosphate => PGP(22:5(7Z,10Z,13Z,16Z,19Z)/22:6(4Z,7Z,10Z,13Z,16Z,19Z)) + Cytidine monophosphate; catalysed by CDP-diacylglycerol--glycerol-3-phosphate 3-phosphatidyltransferase, mitochondrial (PGS1)

Proteins
Glycerol-3-phosphate dehydrogenase [NAD(+)], cytoplasmic (GPD1, P21695); 1-Acyl-sn-glycerol-3-phosphate acyltransferase epsilon (AGPAT5, Q9NUQ2); Phosphatidate cytidylyltransferase 2 (CDS2, O95674); CDP-diacylglycerol--glycerol-3-phosphate 3-phosphatidyltransferase, mitochondrial (PGS1, Q32NB8); Phosphatidylglycerophosphatase and protein-tyrosine phosphatase 1 (PTPMT1, Q8WUK0); Cardiolipin synthase (CRLS1, Q9UJA2); Glycerol-3-phosphate acyltransferase

Genes in the diagram
GPAM

Metabolites
CDP-DG(14:0/16:1(9Z)); CDP-DG(22:5(7Z,10Z,13Z,16Z,19Z)/22:6(4Z,7Z,10Z,13Z,16Z,19Z)); Clupanodonoyl-CoA; Coenzyme A; Cytidine monophosphate; Cytidine triphosphate; Dihydroxyacetone phosphate; Docosahexaenoyl-CoA; Glycerol 3-phosphate; Hydrogen Ion; LysoPA(22:5(7Z,10Z,13Z,16Z,19Z)/0:0); NAD; NADH; PA(22:5(7Z,10Z,13Z,16Z,19Z)/22:6(4Z,7Z,10Z,13Z,16Z,19Z)); PG(16:0/16:0); PGP(22:5(7Z,10Z,13Z,16Z,19Z)/22:6(4Z,7Z,10Z,13Z,16Z,19Z)); Phosphate; Pyrophosphate; Water

References
PMID 16678169, PMID 21173190, PMID 22409430, PMID 16460752, PMID 24549054, PMID 7772607, PMID 14702039, PMID 17974005